Path2Models BMID000000140608: Phenylalanine, tyrosine and tryptophan biosynthesis
Organism: Streptococcus pyogenes serotype M4 (strain MGAS10750)
18 reactions and 20 genes.
The model assigns no subsystems; reactions are grouped by the KEGG pathway of their KEGG reaction, so a group may be only a fragment of its pathway. Arrows are two-way because the pipeline did not curate directions.

1. Phosphoenolpyruvate:D-erythrose-4-phosphate C-(1-carboxyvinyl)transferase (phosphate hydrolysing, 2-carboxy-2-oxoethyl-forming) (MNXR1486_i), EC 2.5.1.54, 4.1.2.15
   H2O + D-erythrose 4-phosphate(2-) + phosphoenolpyruvate <=> 7-phospho-2-dehydro-3-deoxy-D-arabino-heptonate + phosphate  (intracellular)
   Genes: MGAS10750_Spy1406 or MetaCyc_GI3S_1462_MONOMER

2. 2-Dehydro-3-deoxy-D-arabino-heptonate 7-phosphate phosphate-lyase (cyclyzing) (MNXR1594_i), EC 4.2.3.4, 4.6.1.3
   (-)-3-dehydroquinate + phosphate <=> 7-phospho-2-dehydro-3-deoxy-D-arabino-heptonate  (intracellular)
   Genes: MGAS10750_Spy1407 or MetaCyc_GI3S_1463_MONOMER

3. chorismate pyruvate-lyase (amino-accepting; anthranilate-forming) (MNXR729_i), EC 4.1.3.27
   H(+) + anthranilate + H2O + pyruvate <=> NH4(+) + chorismate(2-)  (intracellular)
   Genes: MGAS10750_Spy1790

4. 5-O-(1-Carboxyvinyl)-3-phosphoshikimate phosphate-lyase (chorismate-forming) (MNXR1160_i), EC 4.2.3.5
   chorismate(2-) + phosphate <=> 5-O-(1-carboxylatovinyl)-3-phosphonatoshikimate  (intracellular)
   Genes: MGAS10750_Spy0712 or MetaCyc_GI3S_764_MONOMER

5. Phosphoenolpyruvate:3-phosphoshikimate 5-O-(1-carboxyvinyl)-transferase (MNXR4464_i), EC 2.5.1.19
   3-phosphoshikimate + phosphoenolpyruvate <=> 5-O-(1-carboxylatovinyl)-3-phosphonatoshikimate + phosphate  (intracellular)
   Genes: MGAS10750_Spy1200 or MetaCyc_GI3S_1255_MONOMER

6. Chorismate pyruvate-lyase (amino-accepting) (MNXR32743_i), EC 4.1.3.27
   H(+) + anthranilate + pyruvate + L-glutamate <=> chorismate(2-) + L-glutamine zwitterion  (intracellular)
   Genes: MGAS10750_Spy1790 or MetaCyc_GI3S_1865_MONOMER

7. Chorismate pyruvatemutase (MNXR1159_i), EC 5.4.99.5
   chorismate(2-) <=> prephenate  (intracellular)
   Genes: MGAS10750_Spy0632

8. ATP:shikimate 3-phosphotransferase (MNXR4842_i), EC 2.7.1.71
   H(+) + 3-phosphoshikimate + ADP <=> ATP + shikimate  (intracellular)
   Genes: MGAS10750_Spy1199 or MetaCyc_GI3S_1254_MONOMER

9. Shikimate:NADP+ 3-oxidoreductase (MNXR55917_i), EC 1.1.1.25, 1.1.1.282
   H(+) + NADPH + 3-Dehydroshikimate <=> NADP(+) + shikimate  (intracellular)
   Genes: MGAS10750_Spy0461 or MGAS10750_Spy1412 or MetaCyc_GI3S_1468_MONOMER or MetaCyc_GI3S_512_MONOMER

10. Shikimate:pyrroloquinoline-quinone 3-oxidoreductase (MNXR59365_i), EC 1.1.5.8, 1.1.99.25
   3-Dehydroshikimate + pyrroloquinoline quinol(3-) <=> pyrroloquinoline quinone + shikimate  (intracellular)
   Genes: MGAS10750_Spy0461 or MGAS10750_Spy1412

11. shikimate:NAD+ 3-oxidoreductase (MNXR56274_i), EC 1.1.1.-, 1.1.1.25, 1.1.1.282
   H(+) + NADH(2-) + 3-Dehydroshikimate <=> shikimate + NAD(+)  (intracellular)
   Genes: MGAS10750_Spy0461 or MGAS10750_Spy1412

12. 3-Dehydroquinate hydro-lyase (MNXR55233_i), EC 4.2.1.10
   H2O + 3-Dehydroshikimate <=> (-)-3-dehydroquinate  (intracellular)
   Genes: MGAS10750_Spy0711 or MetaCyc_GI3S_763_MONOMER

13. L-Phenylalanine:2-oxoglutarate aminotransferase (MNXR32168_i), EC 2.6.1.1, 2.6.1.24, 2.6.1.42, 2.6.1.5, 2.6.1.57, 2.6.1.58, 2.6.1.60, 2.6.1.7, 2.6.1.9
   2-oxoglutarate + L-phenylalanine <=> keto-phenylpyruvate + L-glutamate  (intracellular)
   Genes: MetaCyc_GI3S_606_MONOMER

14. L-serine hydro-lyase (adding indole; L-tryptophan-forming) (MNXR5140_i), EC 4.2.1.122, 4.2.1.20
   H2O + L-tryptophan zwitterion <=> indole + L-serine  (intracellular)

15. (1S,2R)-1-C-(indol-3-yl)glycerol 3-phosphate D-glyceraldehyde-3-phosphate-lyase (MNXR5141_i), EC 4.1.2.8, 4.2.1.20
   indole + D-glyceraldehyde 3-phosphate <=> (1S,2R)-1-C-(indol-3-yl)glycerol 3-phosphate(2-)  (intracellular)

16. 1-(2-Carboxyphenylamino)-1-deoxy-D-ribulose-5-phosphate carboxy-lyase(cyclizing) (MNXR3091_i), EC 4.1.1.48
   H(+) + 1-(2-carboxylatophenylamino)-1-deoxy-D-ribulose 5-phosphate(3-) <=> CO(2) + H2O + (1S,2R)-1-C-(indol-3-yl)glycerol 3-phosphate(2-)  (intracellular)

17. N-(5-Phospho-D-ribosyl)anthranilate:pyrophosphate phosphoribosyl-transferase (MNXR55047_i), EC 2.4.2.18
   anthranilate + 5-phosphoribosyl diphosphate <=> diphosphate(3-) + N-(5-phosphonato-beta-D-ribosyl)anthranilate  (intracellular)
   Genes: MetaCyc_GI3S_1865_MONOMER

18. N-(5-Phospho-beta-D-ribosyl)anthranilate ketol-isomerase (MNXR4422_i), EC 5.3.1.24
   N-(5-phosphonato-beta-D-ribosyl)anthranilate <=> 1-(2-carboxylatophenylamino)-1-deoxy-D-ribulose 5-phosphate(3-)  (intracellular)
   Genes: MetaCyc_GI3S_1865_MONOMER